A KEGG organism pathway
Organism: Alicycliphilus denitrificans K601 (Prokaryotes > Bacteria > Betaproteobacteria > Alicycliphilus)
Derived from the reference map by orthology, which does not show that the pathway is active here.
Only part of this genome's gene assignments is listed here.

Reaction sequence 1 (genes listed for only part of it)
(1) Propanoyl-CoA => (S)-Methylmalonyl-CoA. ATP + Propanoyl-CoA + HCO3- <=> ADP + Orthophosphate + (S)-Methylmalonyl-CoA (R01859, EC 6.4.1.3). Catalysed by propionyl-CoA carboxylase alpha subunit: Alide2_2484; propionyl-CoA carboxylase beta subunit: Alide2_2483; acetyl-CoA/propionyl-CoA/long-chain acyl-CoA carboxylase, biotin carboxylase, biotin carboxyl carrier protein: Alide2_3184.
(2) (S)-Methylmalonyl-CoA <=> (R)-Methylmalonyl-CoA. Reaction R02765.
(3) (R)-Methylmalonyl-CoA <=> Succinyl-CoA (R00833, EC 5.4.99.2). Catalysed by methylmalonyl-CoA mutase: Alide2_2481.

Further reactions
* Propanoyl-CoA <=> Propenoyl-CoA. Electron-transferring flavoprotein + Propanoyl-CoA <=> Reduced electron-transferring flavoprotein + Propenoyl-CoA (R04432, EC 1.3.8.1). Catalysed by butyryl-CoA dehydrogenase: Alide2_4174.
* 3-Oxopropanoate => Acetyl-CoA. 3-Oxopropanoate + CoA + NAD+ <=> Acetyl-CoA + CO2 + NADH + H+ (R00705, EC 1.2.1.18, 1.2.1.27). Catalysed by malonate-semialdehyde dehydrogenase (acetylating) / methylmalonate-semialdehyde dehydrogenase: Alide2_0806, Alide2_2871, Alide2_4694.
* 3-Oxopropanoate => Acetyl-CoA. 3-Oxopropanoate + CoA + NADP+ <=> Acetyl-CoA + CO2 + NADPH + H+ (R00706, EC 1.2.1.18). Catalysed by malonate-semialdehyde dehydrogenase (acetylating) / methylmalonate-semialdehyde dehydrogenase: Alide2_0806, Alide2_2871, Alide2_4694.
* Oxaloacetate + Propanoyl-CoA <=> 2-Methylcitrate. 2-Methylcitrate + CoA <=> Propanoyl-CoA + Oxaloacetate + H2O (R00931, EC 2.3.3.5). Catalysed by 2-methylcitrate synthase: Alide2_2103.
* 2-Methylcitrate => 2-Methyl-trans-aconitate. 2-Methylcitrate <=> 2-Methyl-trans-aconitate + H2O (R11263, EC 4.2.1.117). Catalysed by 2-methylcitrate dehydratase (2-methyl-trans-aconitate forming): Alide2_2102.
* (Z)-But-2-ene-1,2,3-tricarboxylate <=> (2S,3R)-3-Hydroxybutane-1,2,3-tricarboxylate. (2S,3R)-3-Hydroxybutane-1,2,3-tricarboxylate <=> (Z)-But-2-ene-1,2,3-tricarboxylate + H2O (R04425, EC 4.2.1.99). Catalysed by aconitate hydratase 2 / 2-methylisocitrate dehydratase: Alide2_2219.
* (2S,3R)-3-Hydroxybutane-1,2,3-tricarboxylate <=> Succinate. (2S,3R)-3-Hydroxybutane-1,2,3-tricarboxylate <=> Pyruvate + Succinate (R00409, EC 4.1.3.30). Catalysed by isocitrate/methylisocitrate lyase: Alide2_2832.
* Propanoyl-CoA <=> Propionyladenylate. Propionyladenylate + CoA <=> AMP + Propanoyl-CoA (R00926, EC 6.2.1.1, 6.2.1.17). Catalysed by acetyl-CoA synthetase: Alide2_1512, Alide2_3751, Alide2_4547, Alide2_4652; propionyl-CoA synthetase: Alide2_2867.
* Propionyladenylate <=> Propanoate. ATP + Propanoate <=> Diphosphate + Propionyladenylate (R01354, EC 6.2.1.1, 6.2.1.17). Catalysed by acetyl-CoA synthetase: Alide2_1512, Alide2_3751, Alide2_4547, Alide2_4652; propionyl-CoA synthetase: Alide2_2867.
* Propanoate <=> Propanoyl-CoA. ATP + Propanoate + CoA <=> ADP + Orthophosphate + Propanoyl-CoA (R00920, EC 6.2.1.13). Catalysed by acetate---CoA ligase (ADP-forming): Alide2_0031, Alide2_0230, Alide2_1161, Alide2_1232, Alide2_1841, Alide2_4535, Alide2_4640.
* Thiamin diphosphate + 2-Oxobutanoate => 2-(alpha-Hydroxypropyl)thiamine diphosphate. 2-Oxobutanoate + Thiamin diphosphate <=> 2-(alpha-Hydroxypropyl)thiamine diphosphate + CO2 (R10996, EC 1.2.4.4). Catalysed by 2-oxoisovalerate dehydrogenase E1 component subunit alpha: Alide2_0593; 2-oxoisovalerate dehydrogenase E1 component subunit beta: Alide2_0594.
* 2-(alpha-Hydroxypropyl)thiamine diphosphate + Enzyme N6-(lipoyl)lysine <=> Enzyme N6-(S-propyldihydrolipoyl)lysine + Thiamin diphosphate (R10997, EC 1.2.4.4). Catalysed by 2-oxoisovalerate dehydrogenase E1 component subunit alpha: Alide2_0593; 2-oxoisovalerate dehydrogenase E1 component subunit beta: Alide2_0594.
* Enzyme N6-(S-propyldihydrolipoyl)lysine => Enzyme N6-(dihydrolipoyl)lysine + Propanoyl-CoA. Propanoyl-CoA + Enzyme N6-(dihydrolipoyl)lysine <=> CoA + Enzyme N6-(S-propyldihydrolipoyl)lysine (R10998, EC 2.3.1.168). Catalysed by 2-oxoisovalerate dehydrogenase E2 component (dihydrolipoyl transacylase): Alide2_0595.
* Enzyme N6-(dihydrolipoyl)lysine => Enzyme N6-(lipoyl)lysine. Enzyme N6-(dihydrolipoyl)lysine + NAD+ <=> Enzyme N6-(lipoyl)lysine + NADH + H+ (R07618, EC 1.8.1.4). Catalysed by dihydrolipoyl dehydrogenase: Alide2_0596, Alide2_2417, Alide2_3024.
* Propanoate <=> Propanoyl phosphate. ATP + Propanoate <=> ADP + Propanoyl phosphate (R01353, EC 2.7.2.1). Catalysed by acetate kinase: Alide2_2712, Alide2_4421.
* 3-Oxopropanoate <=> beta-Alanine. L-Alanine + 3-Oxopropanoate <=> Pyruvate + beta-Alanine (R00907, EC 2.6.1.18). Catalysed by beta-alanine--pyruvate transaminase: Alide2_4693.
* Acetyl-CoA => Malonyl-CoA. ATP + Acetyl-CoA + HCO3- <=> ADP + Orthophosphate + Malonyl-CoA (R00742, EC 6.4.1.2). Catalysed by acetyl-CoA carboxylase, biotin carboxylase subunit: Alide2_3831, Alide2_4641; acetyl-CoA carboxylase carboxyl transferase subunit alpha: Alide2_2312; acetyl-CoA carboxylase carboxyl transferase subunit beta: Alide2_1298; acetyl-CoA carboxylase biotin carboxyl carrier protein: Alide2_3830; acetyl-CoA/propionyl-CoA/long-chain acyl-CoA carboxylase, biotin carboxylase, biotin carboxyl carrier protein: Alide2_3184.
* Malonyl-CoA => Acetyl-CoA. Malonyl-CoA <=> Acetyl-CoA + CO2 (R00233, EC 4.1.1.9). Catalysed by malonyl-CoA decarboxylase: Alide2_1112.
* (S)-Methylmalonate semialdehyde => Propanoyl-CoA. (S)-Methylmalonate semialdehyde + CoA + NAD+ <=> Propanoyl-CoA + CO2 + NADH + H+ (R00935, EC 1.2.1.27). Catalysed by malonate-semialdehyde dehydrogenase (acetylating) / methylmalonate-semialdehyde dehydrogenase: Alide2_0806, Alide2_2871, Alide2_4694.
* Succinate <=> Succinyl-CoA. ATP + Succinate + CoA <=> ADP + Orthophosphate + Succinyl-CoA (R00405, EC 6.2.1.5). Catalysed by succinyl-CoA synthetase alpha subunit: Alide2_4605; succinyl-CoA synthetase beta subunit: Alide2_4606.

Name of this pathway: Propanoate metabolism - Alicycliphilus denitrificans K601
KEGG pathway adk00640
Class: Metabolism > Carbohydrate metabolism

Modules complete in this genome
* Methylcitrate cycle (M00982)
